# Cardiolipin Biosynthesis CL(a-15:0/16:0/16:0/i-18:0) (SMP0685249)

Organism: Rattus norvegicus
Category: Metabolite Pathway / Metabolic
Propagated by homology from SMP0234894

## Description
Cardiolipin (CL) is an important component of the inner mitochondrial membrane where it constitutes about 20% of the total lipid composition. It is essential for the optimal function of numerous enzymes that are involved in mitochondrial energy metabolism (Wikipedia). Cardiolipin biosynthesis occurs mainly in the mitochondria, but there also exists an alternative synthesis route for CDP-diacylglycerol that takes place in the endoplasmic reticulum. This second route may supplement this pathway. All membrane-localized enzymes are coloured dark green in the image. First, dihydroxyacetone phosphate (or glycerone phosphate) from glycolysis is used by the cytosolic enzyme glycerol-3-phosphate dehydrogenase [NAD(+)] to synthesize sn-glycerol 3-phosphate. Second, the mitochondrial outer membrane enzyme glycerol-3-phosphate acyltransferase esterifies an acyl-group to the sn-1 position of sn-glycerol 3-phosphate to form 1-acyl-sn-glycerol 3-phosphate (lysophosphatidic acid or LPA). Third, the enzyme 1-acyl-sn-glycerol-3-phosphate acyltransferase converts LPA into phosphatidic acid (PA or 1,2-diacyl-sn-glycerol 3-phosphate) by esterifying an acyl-group to the sn-2 position of the glycerol backbone. PA is then transferred to the inner mitochondrial membrane to continue cardiolipin synthesis. Fourth, magnesium-dependent phosphatidate cytidylyltransferase catalyzes the conversion of PA into CDP-diacylglycerol. Fifth, CDP-diacylglycerol--glycerol-3-phosphate 3-phosphatidyltransferase synthesizes phosphatidylglycerophosphate (PGP). Sixth, phosphatidylglycerophosphatase and protein-tyrosine phosphatase dephosphorylates PGP to form phosphatidylglycerol (PG). Last, cardiolipin synthase catalyzes the synthesis of cardiolipin by transferring a phosphatidyl group from a second CDP-diacylglycerol to PG. It requires a divalent metal cation cofactor.

## References
PMID 15057822, PMID 22673903, PMID 15489334, PMID 15632090